Draft network from reut st: amp
Organism: Ralstonia pseudosolanacearum GMI1000
7 reactions and 4 genes.
The model file names no subsystems; reactions are grouped by the subsystem or pathway that their identifiers have in BiGG, VMH, KEGG or MetaCyc, so a group may be only a fragment of its pathway.

1. phenylacrylic acid decarboxylase, EC 4.1.1.-
   Bis 4' chlorophenyl acetate + H => Bis 4' chlorophenyl methane + CO2  (cytosol)
   Genes: no_ortholog

2. multi-step reaction
   3 CO2 + 4 H2 + Bis 4' chlorophenyl methane => 2 4_Chlorophenylacetate + 2 H + 2 H2O  (cytosol)
   Genes: NOGPR

3. 2-nitropropane dioxygenase, EC 1.13.11.-
   Oxygen + 1 1 Dichloro 2 dihydroxy 4' chlorophenyl 2 4' chlorophenyl ethylene => H + 6 Oxo 2 hydroxy 7 4' chlorophenyl 3 8 8 trichloroocta 2E 4E 7E trienoate  (cytosol)
   Genes: (RSp0316) or (RSp1529) or (no_ortholog)

4. cis-2,3-dihydrodiol DDT dehydrogenase, EC 1.3.1.-
   cis_2_3_Dihydrodiol 1_1_1_Trichloro_2_2_bis_4'_chlorophenyl_ethane cis_2_3_Dihydrodiol + NADP+ => 2 3 Dihydroxy 1 1 1 Trichloro 2 2 bis 4' chlorophenyl ethane + Nicotinamide adenine dinucleotide phosphate _reduced + H  (cytosol)
   Genes: no_ortholog

5. 2-nitropropane dioxygenase, EC 1.13.11.-
   2 3 Dihydroxy 1 1 1 Trichloro 2 2 bis 4' chlorophenyl ethane + Oxygen => 6 Oxo 2 hydroxy 7 4' chlorophenyl 3 8 8 8 tetrachloroocta 2E 4E dienoate + H  (cytosol)
   Genes: (RSp0316) or (RSp1529) or (no_ortholog)

6. multi-step reaction
   0.5 H2 + 6 Oxo 2 hydroxy 7 4' chlorophenyl 3 8 8 8 tetrachloroocta 2E 4E dienoate => 2 4_Chlorobenzoate + H  (cytosol)
   Genes: NOGPR

7. cis-2,3-dihydrodiol DDT dehydrogenase, EC 1.3.1.-
   NAD+ + cis_2_3_Dihydrodiol 1_1_1_Trichloro_2_2_bis_4'_chlorophenyl_ethane cis_2_3_Dihydrodiol => H + Nicotinamide adenine dinucleotide reduced + 2 3 Dihydroxy 1 1 1 Trichloro 2 2 bis 4' chlorophenyl ethane  (cytosol)
   Genes: no_ortholog

Genes: no_ortholog, NOGPR, RSp0316, RSp1529